Cardiolipin Biosynthesis CL(8:0/8:0/10:0/i-19:0) (SMP0345385)

Organism: Mus musculus
Category: Metabolite Pathway / Metabolic

Summary:
Cardiolipin (CL) is an important component of the inner mitochondrial membrane where it constitutes about 20% of the total lipid composition. It is essential for the optimal function of numerous enzymes that are involved in mitochondrial energy metabolism (Wikipedia). Cardiolipin biosynthesis occurs mainly in the mitochondria, but there also exists an alternative synthesis route for CDP-diacylglycerol that takes place in the endoplasmic reticulum. This second route may supplement this pathway. All membrane-localized enzymes are coloured dark green in the image. First, dihydroxyacetone phosphate (or glycerone phosphate) from glycolysis is used by the cytosolic enzyme glycerol-3-phosphate dehydrogenase [NAD(+)] to synthesize sn-glycerol 3-phosphate. Second, the mitochondrial outer membrane enzyme glycerol-3-phosphate acyltransferase esterifies an acyl-group to the sn-1 position of sn-glycerol 3-phosphate to form 1-acyl-sn-glycerol 3-phosphate (lysophosphatidic acid or LPA). Third, the enzyme 1-acyl-sn-glycerol-3-phosphate acyltransferase converts LPA into phosphatidic acid (PA or 1,2-diacyl-sn-glycerol 3-phosphate) by esterifying an acyl-group to the sn-2 position of the glycerol backbone. PA is then transferred to the inner mitochondrial membrane to continue cardiolipin synthesis. Fourth, magnesium-dependent phosphatidate cytidylyltransferase catalyzes the conversion of PA into CDP-diacylglycerol. Fifth, CDP-diacylglycerol--glycerol-3-phosphate 3-phosphatidyltransferase synthesizes phosphatidylglycerophosphate (PGP). Sixth, phosphatidylglycerophosphatase and protein-tyrosine phosphatase dephosphorylates PGP to form phosphatidylglycerol (PG). Last, cardiolipin synthase catalyzes the synthesis of cardiolipin by transferring a phosphatidyl group from a second CDP-diacylglycerol to PG. It requires a divalent metal cation cofactor.

References:
PMID 3027100, PMID 3755721, PMID 3015943, PMID 1721057, PMID 16682971, PMID 16141072